Cardiolipin Biosynthesis CL(a-15:0/18:0/18:2(9Z,11Z)/i-20:0) (SMP0239754)

Organism: Homo sapiens
Category: Metabolite Pathway / Metabolic

Description:
Cardiolipin (CL) is an important component of the inner mitochondrial membrane where it constitutes about 20% of the total lipid composition. It is essential for the optimal function of numerous enzymes that are involved in mitochondrial energy metabolism (Wikipedia). Cardiolipin biosynthesis occurs mainly in the mitochondria, but there also exists an alternative synthesis route for CDP-diacylglycerol that takes place in the endoplasmic reticulum. This second route may supplement this pathway. All membrane-localized enzymes are coloured dark green in the image. First, dihydroxyacetone phosphate (or glycerone phosphate) from glycolysis is used by the cytosolic enzyme glycerol-3-phosphate dehydrogenase [NAD(+)] to synthesize sn-glycerol 3-phosphate. Second, the mitochondrial outer membrane enzyme glycerol-3-phosphate acyltransferase esterifies an acyl-group to the sn-1 position of sn-glycerol 3-phosphate to form 1-acyl-sn-glycerol 3-phosphate (lysophosphatidic acid or LPA). Third, the enzyme 1-acyl-sn-glycerol-3-phosphate acyltransferase converts LPA into phosphatidic acid (PA or 1,2-diacyl-sn-glycerol 3-phosphate) by esterifying an acyl-group to the sn-2 position of the glycerol backbone. PA is then transferred to the inner mitochondrial membrane to continue cardiolipin synthesis. Fourth, magnesium-dependent phosphatidate cytidylyltransferase catalyzes the conversion of PA into CDP-diacylglycerol. Fifth, CDP-diacylglycerol--glycerol-3-phosphate 3-phosphatidyltransferase synthesizes phosphatidylglycerophosphate (PGP). Sixth, phosphatidylglycerophosphatase and protein-tyrosine phosphatase dephosphorylates PGP to form phosphatidylglycerol (PG). Last, cardiolipin synthase catalyzes the synthesis of cardiolipin by transferring a phosphatidyl group from a second CDP-diacylglycerol to PG. It requires a divalent metal cation cofactor.

Reactions among these elements:
1. Dihydroxyacetone phosphate + NADH => Glycerol 3-phosphate + NAD; catalyst: Glycerol-3-phosphate dehydrogenase [NAD(+)], cytoplasmic (GPD1)

Proteins:
Glycerol-3-phosphate dehydrogenase [NAD(+)], cytoplasmic (GPD1, P21695); 1-Acyl-sn-glycerol-3-phosphate acyltransferase epsilon (AGPAT5, Q9NUQ2); Phosphatidate cytidylyltransferase 2 (CDS2, O95674); CDP-diacylglycerol--glycerol-3-phosphate 3-phosphatidyltransferase, mitochondrial (PGS1, Q32NB8); Phosphatidylglycerophosphatase and protein-tyrosine phosphatase 1 (PTPMT1, Q8WUK0); Cardiolipin synthase (CRLS1, Q9UJA2); Glycerol-3-phosphate acyltransferase

Genes in the diagram:
GPAM

Metabolites:
Anteisopentadecanoyl-CoA; CDP-DG(18:2(9Z,11Z)/i-20:0); Coenzyme A; Cytidine monophosphate; Cytidine triphosphate; Dihydroxyacetone phosphate; Glycerol 3-phosphate; Hydrogen Ion; NAD; NADH; PG(16:0/16:0); Phosphate; Pyrophosphate; Stearoyl-CoA; Water

References:
PMID 16678169, PMID 21173190, PMID 22409430, PMID 16460752, PMID 24549054, PMID 7772607, PMID 14702039, PMID 17974005